One subsystem of output_orthofinder_from_LF82 (PaulineGHG/aucomana), a genome-scale metabolic model of an organism or community that the file does not name: 5 reactions and 4 genes.

reaction | equation | compartment | EC | gene rule | PMID
UDP-3-O-[3-hydroxymyristoyl] glucosamine N-acyltransferase | a (3R)-3-hydroxy-15-methylhexanoyl-[acp] + UDP-3-O-[(3R)-3-hydroxy-13-methyltetradecanoyl]-α-D-glucosamine -> UDP-2-N-[(3R)-3-hydroxy-15-methylhexadecanoyl]-3-O-[(3R)-3-hydroxy-13-methyltetradecanoyl]-α-D-glucosamine + a soluble [acyl-carrier protein] + H+ | cytosol | - | UTI89_C0194 | -
Lipid-A-disaccharide synthase | lipid X (P. gingivalis) + UDP-2-N-[(3R)-3-hydroxy-15-methylhexadecanoyl]-3-O-[(3R)-3-hydroxy-13-methyltetradecanoyl]-α-D-glucosamine -> lipid A disaccharide (P. gingivalis) + UDP + H+ | cytosol | - | UTI89_C0197 | -
Tetraacyldisaccharide 4'-kinase | lipid A disaccharide (P. gingivalis) + ATP -> ADP + H+ + lipid IVA (P. gingivalis) | cytosol | - | UTI89_C0986 | -
UDP-3-O-[3-hydroxymyristoyl] glucosamine N-acyltransferase | a (3R)-3-hydroxy-15-methylhexanoyl-[acp] + UDP-3-O-[(3R)-3-hydroxy-hexadecanoyl]-α-D-glucosamine -> UDP-2-N-[(3R)-3-hydroxy-16-methylhexadecanoyl]-3-O-[(3R)-3-hydroxyhexadecanoyl]-α-D-glucosamine + a soluble [acyl-carrier protein] + H+ | cytosol | - | UTI89_C0194 | -
UDP-2,3-diacylglucosamine hydrolase | UDP-2-N-[(3R)-3-hydroxy-16-methylhexadecanoyl]-3-O-[(3R)-3-hydroxyhexadecanoyl]-α-D-glucosamine + H2O -> lipid X (P. gingivalis) + UMP + 2 H+ | cytosol | - | UTI89_C0553 | -

Subsystem: lipid IVA biosynthesis (P. gingivalis)